Path2Models BMID000000142706: Pantothenate and CoA biosynthesis
Organism: Lactococcus lactis subsp. lactis (strain CV56)
16 reactions and 15 genes.
The model assigns no subsystems; reactions are grouped by the KEGG pathway of their KEGG reaction, so a group may be only a fragment of its pathway. Arrows are two-way because the pipeline did not curate directions.

- H(+) + 2 pyruvate <-> CO(2) + 2-acetyllactate in the intracellular. pyruvate:pyruvate acetaldehydetransferase (decarboxylating) (EC 2.2.1.6, 4.1.3.18), encoded by CVCAS_1159 or CVCAS_1190 or CVCAS_1191.
- H(+) + 2-acetyllactate + NADPH <-> NADP(+) + 2,3-dihydroxy-3-methylbutanoate in the intracellular. 2,3-Dihydroxy-3-methylbutanoate:NADP+ oxidoreductase (isomerizing) (EC 1.1.1.86), encoded by CVCAS_1192.
- 2,3-dihydroxy-3-methylbutanoate <-> H2O + 3-methyl-2-oxobutanoate in the intracellular. 2,3-Dihydroxy-3-methylbutanoate hydro-lyase (EC 4.2.1.9), encoded by CVCAS_1189.
- 3-methyl-2-oxobutanoate + L-glutamate <-> L-valine zwitterion + 2-oxoglutarate in the intracellular. L-Valine:2-oxoglutarate aminotransferase (EC 2.6.1.42, 2.6.1.6), encoded by CVCAS_1254 or CVCAS_0138.
- H(+) + NADPH + 2-dehydropantoate <-> NADP(+) + (R)-pantoate in the intracellular. (R)-Pantoate:NADP+ 2-oxidoreductase (EC 1.1.1.169), encoded by CVCAS_1289.
- H(+) + N-[(R)-4-phosphonatopantothenoyl]-L-cysteinate <-> CO(2) + D-pantetheine 4'-phosphate in the intracellular. N-[(R)-4'-Phosphopantothenoyl]-L-cysteine carboxy-lyase (EC 4.1.1.36), encoded by CVCAS_0482.
- H(+) + L-aspartate(1-) <-> CO(2) + beta-alanine zwitterion in the intracellular. L-aspartate 1-carboxy-lyase (beta-alanine-forming) (EC 4.1.1.11, 4.1.1.15), encoded by CVCAS_1256.
- H(+) + D-pantetheine 4'-phosphate + ADP <-> pantetheine + ATP in the intracellular. ATP:pantothenate 4'-phosphotransferase (EC 2.7.1.33, 2.7.1.34), encoded by CVCAS_1353.
- H(+) + ATP + D-pantetheine 4'-phosphate <-> diphosphate(3-) + 3'-dephospho-CoA(2-) in the intracellular. ATP:pantetheine-4'-phosphate adenylyltransferase (EC 2.7.7.3), encoded by CVCAS_2191.
- H(+) + CoA + ADP <-> ATP + 3'-dephospho-CoA(2-) in the intracellular. ATP:dephospho-CoA 3'-phosphotransferase (EC 2.7.1.24), encoded by CVCAS_0562.
- H2O + 3'-dephospho-CoA(2-) <-> 2 H(+) + AMP + D-pantetheine 4'-phosphate in the intracellular. Dephospho-CoA nucleotidohydrolase (EC 3.6.1.9), encoded by CVCAS_2191.
- H(+) + diphosphate(3-) + AMP + N-[(R)-4-phosphonatopantothenoyl]-L-cysteinate <-> ATP + (R)-4'-phosphopantothenate + L-cysteine zwitterion in the intracellular. (R)-4'-Phosphopantothenate:L-cysteine ligase (EC 6.3.2.5), encoded by CVCAS_0483.
- (R)-4'-phosphopantothenate + L-cysteine zwitterion + CTP(3-) <-> H(+) + diphosphate(3-) + CMP + N-[(R)-4-phosphonatopantothenoyl]-L-cysteinate in the intracellular. (R)-4'-Phosphopantothenate:L-cysteine ligase (EC 6.3.2.5), encoded by CVCAS_0483.
- H(+) + N-[(R)-4-phosphonatopantothenoyl]-L-cysteinate + ADP <-> ATP + N-[(R)-pantothenoyl]-L-cysteinate in the intracellular. ATP:pantothenate 4'-phosphotransferase (EC 2.7.1.33), encoded by CVCAS_1353.
- H(+) + (R)-4'-phosphopantothenate + ADP <-> ATP + (R)-pantothenate in the intracellular. ATP:pantothenate 4'-phosphotransferase (EC 2.7.1.33), encoded by CVCAS_1353.
- CoA + apo-[acyl-carrier protein] <-> adenosine 3',5'-bisphosphate + holo-[acyl-carrier protein] in the intracellular. CoA:apo-[acyl-carrier-protein] pantetheinephosphotransferase (EC 2.7.8.-, 2.7.8.7), encoded by CVCAS_0803.

Genes: CVCAS_1254, CVCAS_0138, CVCAS_1189, CVCAS_1159, CVCAS_1190, CVCAS_1191, CVCAS_0562, CVCAS_0803, CVCAS_1353, CVCAS_0482, CVCAS_0483, CVCAS_1289, CVCAS_1192, CVCAS_2191, CVCAS_1256